Path2Models BMID000000141651: Biosynthesis of ansamycins
Organism: Wigglesworthia glossinidia endosymbiont of Glossina morsitans morsitans (Yale colony)
1 reaction and 1 gene.
The model assigns no subsystems; reactions are grouped by the KEGG pathway of their KEGG reaction, so a group may be only a fragment of its pathway. Arrows are two-way because the pipeline did not curate directions.

reaction | equation | compartment | EC | gene rule | PMID
sedoheptulose-7-phosphate:D-glyceraldehyde-3-phosphate glycolaldehydetransferase | sedoheptulose 7-phosphate(2-) + 1-deoxy-1-imino-D-erythrose 4-phosphate <-> 3-amino-3-deoxy-D-fructose 6-phosphate + D-ribose 5-phosphate | intracellular | 2.2.1.-, 2.2.1.1 | WIGMOR_0165 | -